bin_010 (David-Lee86/min-com-choc): Reactions with no subsystem (part 1 of 4)
Organism: an organism or community that the file does not name
710 reactions and 596 genes.

reaction | equation | compartment | EC | gene rule | PMID
ABC-11-RXN.cp | ATP [cytosol] + a ferric hydroxamate complex [extracellular] + H2O [cytosol] → ADP [cytosol] + phosphate [cytosol] + a ferric hydroxamate complex [cytosol] + H+ [cytosol] | several | - | (bin_010_contig12_10349_10540_+) or (bin_010_contig26_87828_88622_+) or (bin_010_contig12_10534_10998_+) | -
ABC-10-RXN.cp | ATP [cytosol] + iron(III)-enterobactin complex [extracellular] + H2O [cytosol] → ADP [cytosol] + phosphate [cytosol] + iron(III)-enterobactin complex [cytosol] + H+ [cytosol] | several | - | (bin_010_contig12_10349_10540_+) or (bin_010_contig26_87828_88622_+) or (bin_010_contig12_10534_10998_+) | -
Fe(III)dicitrate-ABC transport | ATP [cytosol] + iron(III) dicitrate [extracellular] + H2O [cytosol] → ADP [cytosol] + phosphate [cytosol] + iron(III) dicitrate [cytosol] + H+ [cytosol] | several | - | (bin_010_contig12_10349_10540_+) or (bin_010_contig26_87828_88622_+) or (bin_010_contig12_10534_10998_+) | -
aldose 1-epimerase | an [L-cysteine desulfurase]-S-sulfanyl-L-cysteine + a [TusA]-L-cysteine → an [L-cysteine desulfurase]-L-cysteine + a [TusA sulfur-carrier protein]-S-sulfanyl-L-cysteine | cytosol | - | - | -
RXN-12587 | an [L-cysteine desulfurase]-S-sulfanyl-L-cysteine + an unsulfurated ⇌ an [L-cysteine desulfurase]-L-cysteine + a sulfurated | cytosol | - | - | -
RXN-14382 | an [L-cysteine desulfurase]-S-sulfanyl-L-cysteine + a [ThiI sulfur-carrier protein]-L-cysteine ⇌ an [L-cysteine desulfurase]-L-cysteine + a [ThiI sulfur-carrier protein]-S-sulfanyl-L-cysteine | cytosol | - | - | -
RXN-14950 | 2 S-adenosyl-L-methionine + a [glycine-cleavage complex H protein] N6-octanoyl-L-lysine + 2 a sulfurated + 2 a reduced [2Fe-2S] ferredoxin → a [glycine-cleavage complex H protein] N6-[(R)-lipoyl]-L-lysine + 2 L-methionine + 2 5'-deoxyadenosine + 2 an unsulfurated + 2 an oxidized [2Fe-2S] ferredoxin | cytosol | - | bin_010_contig18_36413_37168_+ | -
RXN-14957 | 2 S-adenosyl-L-methionine + a [pyruvate dehydrogenase E2 protein] N6-octanoyl-L-lysine + 2 a sulfurated + 2 a reduced [2Fe-2S] ferredoxin ⇌ a [pyruvate dehydrogenase E2 protein] N6-lipoyl-L-lysine + 2 L-methionine + 2 5'-deoxyadenosine + 2 an unsulfurated + 2 an oxidized [2Fe-2S] ferredoxin | cytosol | - | bin_010_contig18_36413_37168_+ | -
RXN-14959 | 2 S-adenosyl-L-methionine + a [2-oxoglutarate-dehydrogenase E2 protein] N6-octanoyl-L-lysine + 2 a sulfurated + 2 a reduced [2Fe-2S] ferredoxin ⇌ a [2-oxoglutarate dehydrogenase E2 protein] N6-lipoyl-L-lysine + 2 L-methionine + 2 5'-deoxyadenosine + 2 an unsulfurated + 2 an oxidized [2Fe-2S] ferredoxin | cytosol | - | bin_010_contig18_36413_37168_+ | -
RXN0-6948 | L-methionine + acetyl-CoA → N-acetyl-L-methionine + coenzyme A + H+ | cytosol | - | (bin_010_contig14_142120_143127_-) or (bin_010_contig14_141920_142165_-) | -
RXN0-7187 | L-methionine + hydrogen peroxide → L-methionine-(S)-S-oxide + H2O | cytosol | - | - | -
L-methionine S-oxide reductase (H2O2) | L-methionine + hydrogen peroxide → L-methionine S-oxide + H2O | cytosol | - | - | -
RXN0-7188 | L-methionine + hydrogen peroxide → L-methionine-(R)-S-oxide + H2O | cytosol | - | - | -
NAD+-ferredoxin reductase | 2 an oxidized [2Fe-2S] ferredoxin + NADH → 2 a reduced [2Fe-2S] ferredoxin + NAD+ + H+ | cytosol | - | bin_010_contig26_112104_112466_- | -
bioB | 2 S-adenosyl-L-methionine + a sulfurated + dethiobiotin + 2 a reduced [2Fe-2S] ferredoxin → an unsulfurated + biotin + 2 5'-deoxyadenosine + 2 L-methionine + 2 an oxidized [2Fe-2S] ferredoxin | cytosol | - | bin_010_contig18_92330_93250_+ | -
RXN0-7192 | biotin + ATP + H+ → biotinyl-5'-adenylate + diphosphate | cytosol | - | - | -
RXN-22002 | a [biotin carboxyl-carrier protein]-L-lysine + biotinyl-5'-adenylate → a [biotin carboxyl-carrier protein]-N6-biotinyl-L-lysine + AMP + 2 H+ | cytosol | - | - | -
2-(α-hydroxyethyl)-TPP:[dihydrolipoyllysine-residue acetyltransferase]-lipoyllysine acetyltransferase | 2-(α-hydroxyethyl)thiamine diphosphate + a [pyruvate dehydrogenase E2 protein] N6-lipoyl-L-lysine → a [pyruvate dehydrogenase E2 protein] N6-S-acetyldihydrolipoyl-L-lysine + thiamine diphosphate | cytosol | - | - | -
pyruvate:thiamin diphosphate acetaldehydetransferase (decarboxylating) | H+ + pyruvate + thiamine diphosphate → 2-(α-hydroxyethyl)thiamine diphosphate + CO2 | cytosol | - | - | -
RXN0-5063 | 2 S-adenosyl-L-methionine + N6-(3-methylbut-2-en-1-yl)-adenosine37 in tRNA + a sulfurated + a reduced two electron carrier → 2-(methylsulfanyl)-N6-prenyladenosine37 in tRNA + S-adenosyl-L-homocysteine + an unsulfurated + 5'-deoxyadenosine + L-methionine + an oxidized electron carrier + 2 H+ | cytosol | - | (bin_010_contig18_172682_172843_+) or (bin_010_contig18_172888_173733_+) | -
S-Adenosyl-L-homocysteine homocysteinylribohydrolase | S-adenosyl-L-homocysteine + H2O ⇌ S-ribosyl-L-homocysteine + adenine | cytosol | - | bin_010_contig21_34377_34925_- | -
RXN-15139 | adenine + 2 hydroxyl radical → isoguanine + H2O | cytosol | - | - | -
AMP:pyrophosphate phosphoribosyltransferase | adenine + 5-phospho-α-D-ribose 1-diphosphate → AMP + diphosphate | cytosol | - | bin_010_contig14_4719_5276_- | -
RXN-20697 | a [glutathione-S-transferase]-L-cysteine + glutathione + an oxidized electron carrier → a [glutathione-S-transferase]-(glutathion-S-yl)-L-cysteine + a reduced two electron carrier | cytosol | - | - | -
RXN-20037 | L-cysteine + a carboxy-adenylated-[ThiS sulfur-carrier protein] + a reduced two electron carrier → L-alanine + a thiocarboxylated-[ThiS sulfur-carrier protein] + AMP + an oxidized electron carrier + 2 H+ | cytosol | - | (bin_010_contig14_178462_178845_+) or (bin_010_contig34_116436_117623_+) or (bin_010_contig14_178855_180066_+) or (bin_010_contig14_177698_178444_+) | -
RXN-10851 | 2 S-sulfanylglutathione + a reduced two electron carrier ⇌ bisorganyltrisulfane + hydrogen sulfide + an oxidized electron carrier | cytosol | - | - | -
isoquinoline 1-oxidoreductase | isoquinoline + an oxidized electron carrier + H2O → isoquinolin-2(1H)-one + a reduced two electron carrier | cytosol | - | bin_010_contig26_163779_164240_+ | -
RXN-14480 | S-adenosyl-L-methionine + N6-(3-methylbut-2-en-1-yl)-adenosine37 in tRNA + a sulfurated + a reduced two electron carrier → N6-(3-methylbut-2-en-1-yl)-2-thioadenosine37 in tRNA + an unsulfurated + 5'-deoxyadenosine + L-methionine + an oxidized electron carrier + H+ | cytosol | - | - | -
RXN-14481 | S-adenosyl-L-methionine + N6-(3-methylbut-2-en-1-yl)-2-thioadenosine37 in tRNA → 2-(methylsulfanyl)-N6-prenyladenosine37 in tRNA + S-adenosyl-L-homocysteine + H+ | cytosol | - | - | -
RXN-20695 | a [1-Cys-peroxiredoxin]-S-hydroxy-L-cysteine + a [glutathione-S-transferase]-(glutathion-S-yl)-L-cysteine + a reduced two electron carrier → a [1-Cys-peroxiredoxin]-(glutathion-S-yl)-L-cysteine + a [glutathione-S-transferase]-L-cysteine + H2O + an oxidized electron carrier | cytosol | - | - | -
RXN-20696 | a [1-Cys-peroxiredoxin]-(glutathion-S-yl)-L-cysteine + glutathione → a [1-Cys-peroxiredoxin]-L-cysteine + glutathione disulfide | cytosol | - | - | -
RXN-22618 | hydrogen peroxide + a [1-Cys-peroxiredoxin]-L-cysteine → a [1-Cys-peroxiredoxin]-S-hydroxy-L-cysteine + H2O | cytosol | - | - | -
RXN-22616 | a [1-Cys-peroxiredoxin]-S-hydroxy-L-cysteine + a reduced thioredoxin → a [1-Cys-peroxiredoxin]-L-cysteine + an oxidized thioredoxin + H2O | cytosol | - | - | -
RXN-20694 | an organic hydroperoxide + a [1-Cys-peroxiredoxin]-L-cysteine → a [1-Cys-peroxiredoxin]-S-hydroxy-L-cysteine + an alcohol | cytosol | - | - | -
MsrA | a [protein]-L-methionine + an oxidized thioredoxin + H2O ⇌ a protein-L-methionine-(S)-S-oxide + a reduced thioredoxin | cytosol | - | bin_010_contig18_6057_6305_+ | -
ADPREDUCT-RXN | a ribonucleoside diphosphate + a reduced thioredoxin → a 2'-deoxyribonucleoside 5'-diphosphate + an oxidized thioredoxin + H2O | cytosol | - | (bin_010_contig18_193079_194269_-) or (bin_010_contig21_65443_66483_-) or (bin_010_contig18_194339_195019_-) or (bin_010_contig18_192576_193001_-) or (bin_010_contig18_191986_192579_-) or (bin_010_contig21_66596_66976_-) | -
RXN0-267 | a reduced thioredoxin + hydrogen peroxide → an oxidized thioredoxin + 2 H2O | cytosol | - | (bin_010_contig21_44911_45453_+) or (bin_010_contig8_8713_9372_+) | -
RXN0-5468 | a reduced thioredoxin + an organic hydroperoxide → an oxidized thioredoxin + H2O + an alcohol | cytosol | - | (bin_010_contig21_44911_45453_+) or (bin_010_contig8_8713_9372_+) | -
1.11.1.15-RXN | a reduced thioredoxin + an organic hydroperoxide → an oxidized thioredoxin + H2O + an alcohol | cytosol | - | (bin_010_contig21_44911_45453_+) or (bin_010_contig8_8713_9372_+) | -
RXN0-267 | a reduced thioredoxin + hydrogen peroxide → an oxidized thioredoxin + 2 H2O | cytosol | - | (bin_010_contig21_44911_45453_+) or (bin_010_contig8_8713_9372_+) | -
RXN0-5468 | a reduced thioredoxin + a [2-Cys peroxiredoxin] with a disulfide bond → an oxidized thioredoxin + a [2-Cys peroxiredoxin] with reduced L-cysteine residues | cytosol | - | - | -
RXN-22619 | a [2-Cys peroxiredoxin] with reduced L-cysteine residues + hydrogen peroxide → a [2-Cys peroxiredoxin] with hydroxylated L-cysteine + H2O | cytosol | - | - | -
RXN-19954 | a [2-Cys peroxiredoxin] with hydroxylated L-cysteine → a [2-Cys peroxiredoxin] with a disulfide bond + H2O | cytosol | - | - | -
RXN-20688 | a reduced glutaredoxin + a [2-Cys peroxiredoxin] with a disulfide bond → an oxidized glutaredoxin + a [2-Cys peroxiredoxin] with reduced L-cysteine residues | cytosol | - | - | -
glutaredoxin reductase (glutathione) | 2 glutathione + an oxidized glutaredoxin → glutathione disulfide + a reduced glutaredoxin | cytosol | - | - | -
RXN-15348 | S-sulfanylglutathione + glutathione ⇌ hydrogen sulfide + glutathione disulfide | cytosol | - | - | -
RXN-22286 | hydrosulfide + H+ ⇌ hydrogen sulfide | cytosol | - | - | -
RXN-20884 | a polysulfide + glutathione disulfide → a polysulfide + S-sulfanylglutathione + glutathione | cytosol | - | - | -
RXN-19040 | S-sulfanylglutathione + sulfite + H+ ⇌ glutathione + thiosulfate | cytosol | - | (bin_010_contig18_52564_52974_+) or (bin_010_contig18_52913_53335_+) | -
arsenate reductase (glutaredoxin) | arsenate + glutathione + a reduced glutaredoxin + 2 H+ → arsenous acid + a [glutaredoxin]-glutathione disulfide + H2O | cytosol | - | (bin_010_contig8_4735_5109_-) or (bin_010_contig8_15661_16020_+) | -
RXN-22315 | arsenous acid ⇌ arsenite + H+ | cytosol | - | - | -
RXN-22316 | arsenite ⇌ arsenite2- + H+ | cytosol | - | - | -
RXN-22317 | arsenite2- ⇌ arsenite3- + H+ | cytosol | - | - | -
RXN-21019 | arsenous acid + 3 glutathione → arsenic triglutathione + 3 H2O | cytosol | - | - | -
RXN-21025 | thiarsahydroxy-[arsenate reductase] + glutathione + H+ → S-glutathionyl-thiarsahydroxy-[arsenate reductase] + H2O | cytosol | - | - | -
RXN-21026 | S-glutathionyl-thiarsahydroxy-[arsenate reductase] + a reduced glutaredoxin → S-arsorososulfanethiol-[arsenate reductase] + a [glutaredoxin]-glutathione disulfide + H2O | cytosol | - | - | -
RXN-21027 | S-arsorososulfanethiol-[arsenate reductase] + 2 H2O → an [arsenate reductase]-L-cysteine + arsenite + H+ | cytosol | - | - | -
RXN-21024 | an [arsenate reductase]-L-cysteine + arsenate + H+ → thiarsahydroxy-[arsenate reductase] + H2O | cytosol | - | - | -
RXN-20693 | 2 glutathione + an organic hydroperoxide → glutathione disulfide + H2O + an alcohol | cytosol | - | (bin_010_contig21_44911_45453_+) or (bin_010_contig8_8713_9372_+) | -
RXN-22643 | glutathione + fumarate → S-(2-succinyl)-glutathione | cytosol | - | - | -
S-(hydroxymethyl)glutathione synthase | formaldehyde + glutathione → S-(hydroxymethyl)glutathione | cytosol | - | - | -
(R)-S-Lactoylglutathione methylglyoxal-lyase (isomerizing) | (R)-S-lactoylglutathione ⇌ methylglyoxal + glutathione | cytosol | - | (bin_010_contig13_157402_157791_+) or (bin_010_contig20_141616_142008_+) or (bin_010_contig20_113351_113752_-) | -
RXN-19611 | glutathione + 2,2-dichloroacetate → S-(2-chlorocarboxymethyl)-glutathione + chloride + H+ | cytosol | - | (bin_010_contig14_181405_182193_+) or (bin_010_contig18_252227_252550_-) or (bin_010_contig18_252550_252966_-) | -
RXN-19612 | S-(2-chlorocarboxymethyl)-glutathione + H2O → glyoxylate + glutathione + chloride + H+ | cytosol | - | - | -
Glycolate:NADP+ oxidoreductase | glyoxylate + NADPH + H+ → glycolate + NADP+ | cytosol | - | bin_010_contig3_70375_71259_+ | -
(S)-2-Hydroxy-acid:oxygen 2-oxidoreductase | glycolate + dioxygen → glyoxylate + hydrogen peroxide | cytosol | - | (bin_010_contig22_7187_7498_+) or (bin_010_contig22_6006_7250_+) | -
RXN-11141 | (S)-ureidoglycine + glyoxylate ⇌ N-carbamoyl-2-oxoglycine + glycine | cytosol | - | (bin_010_contig26_139031_139594_+) or (bin_010_contig26_138729_139001_+) or (bin_010_contig26_138463_138771_+) | -
RXN-15682 | 3-benzyl-3,6 -bis(cysteinylglycine)- 6-(hydroxymethyl)-diketopiperazine + 2 H2O ⇌ 3-benzyl-3,6 -bis(cysteinyl)- 6-(hydroxymethyl)-diketopiperazine + 2 glycine | cytosol | - | bin_010_contig18_162944_164026_- | -
Aminoacetic acid:oxygen oxidoreductase (deaminating) | glycine + H2O + dioxygen → glyoxylate + ammonium + hydrogen peroxide | cytosol | - | (bin_010_contig18_148068_148658_-) or (bin_010_contig18_148595_149074_-) | -
Glycolate:NAD+ oxidoreductase | glycolate + NAD+ ⇌ H+ + NADH + glyoxylate | cytosol | - | bin_010_contig24_49742_50476_- | -
RXN-20407 | glycine + γ-L-glutamyl-D-alanine + ATP → norophthalmate + ADP + phosphate + H+ | cytosol | - | bin_010_contig34_81559_82344_+ | -
RXN-20401 | glycine + γ-L-glutamyl-(S)-2-aminobutanoate + ATP → ophthalmate + ADP + phosphate + H+ | cytosol | - | bin_010_contig34_81559_82344_+ | -
RXN-17633 | methylglyoxal + a [protein]-L-cysteine → an S-(1-hydroxy-2-oxopropyl)-[protein]-L-cysteine | cytosol | - | - | -
RXN-17634 | an S-(1-hydroxy-2-oxopropyl)-[protein]-L-cysteine + H2O ⇌ a [protein]-L-cysteine + (R)-lactate + H+ | cytosol | - | bin_010_contig5_14666_15244_- | -
(R)-lactate:ferricytochrome-c 2-oxidoreductase | (R)-lactate + 2 an oxidized c-type cytochrome ⇌ pyruvate + 2 a reduced c-type cytochrome + 2 H+ | cytosol | - | (bin_010_contig8_102625_102993_+) or (bin_010_contig8_102074_102595_+) or (bin_010_contig8_103263_103514_+) | -
apocytochrome c peroxidase | hydrogen peroxide + 2 a reduced c-type cytochrome + 2 H+ → 2 H2O + 2 an oxidized c-type cytochrome | cytosol | - | bin_010_contig13_301001_302353_+ | -
4-hydroxy-2-oxo-heptandioate succinate semialdehyde-lyase | (4S)-4-hydroxy-2-oxoheptanedioate ⇌ succinate semialdehyde + pyruvate | cytosol | - | bin_010_contig13_32810_33649_+ | -
ATP:pyruvate,orthophosphate phosphotransferase | pyruvate + phosphate + ATP ⇌ H+ + phosphoenolpyruvate + AMP + diphosphate | cytosol | - | bin_010_contig27_46282_49134_+ | -
RXN-14117 | phosphoenolpyruvate + GDP + H+ → pyruvate + GTP | cytosol | - | (bin_010_contig13_109710_110609_+) or (bin_010_contig13_110606_111061_+) | -
RXN0-6684 | pyruvate + ammonium + 2 H+ + 2 e- → D-alanine + H2O | cytosol | - | - | -
D-alanine:oxygen oxidoreductase (deaminating) | D-alanine + H2O + dioxygen → pyruvate + ammonium + hydrogen peroxide | cytosol | - | (bin_010_contig18_148068_148658_-) or (bin_010_contig18_148595_149074_-) | -
3-Fumarylpyruvate acylhydrolase | 3-fumarylpyruvate + H2O ⇌ H+ + fumarate + pyruvate | cytosol | - | bin_010_contig9_4956_5450_- | -
RXN-22606 | L-cysteine + fumarate → S-(2-succinyl)-L-cysteine | cytosol | - | - | -
RXN-14963 | a rhodoquinol + fumarate → a rhodoquinone + succinate | cytosol | - | (bin_010_contig14_67511_68029_-) or (bin_010_contig14_68026_68781_-) or (bin_010_contig14_66376_67158_-) | -
RXN-14962 | a rhodoquinone + 2 H+ + 2 e- → a rhodoquinol | cytosol | - | - | -
Succinate-semialdehyde:NADP+ oxidoreductase | succinate semialdehyde + NADP+ + H2O ⇌ succinate + NADPH + 2 H+ | cytosol | - | (bin_010_contig11_19210_20562_+) or (bin_010_contig14_75932_76642_+) or (bin_010_contig14_76680_76967_+) or (bin_010_contig8_92501_93079_+) or (bin_010_contig8_91627_92364_+) or (bin_010_contig3_95900_97288_-) | -
Succinate-semialdehyde:NAD+ oxidoreductase | succinate semialdehyde + NAD(P)+ + H2O ⇌ NAD(P)H + succinate + 2 H+ | cytosol | - | (bin_010_contig11_19210_20562_+) or (bin_010_contig14_75932_76642_+) or (bin_010_contig14_76680_76967_+) or (bin_010_contig8_92501_93079_+) or (bin_010_contig8_91627_92364_+) or (bin_010_contig3_95900_97288_-) | -
RXN66-546 | NAD(P)H + (3R,5S)-3-hydroxy-1-pyrroline-5-carboxylate + 2 H+ → trans-4-hydroxy-L-proline + NAD(P)+ | cytosol | - | bin_010_contig14_133765_134487_- | -
5-methyltetrahydrofolate:NAD+ oxidoreductase | a 5-methyltetrahydrofolate + NAD(P)+ ⇌ a 5,10-methylenetetrahydrofolate + NAD(P)H + H+ | cytosol | - | bin_010_contig21_61981_62328_- | -
D-Glycerate:NADP+ 2-oxidoreductase | D-glycerate + NAD(P)+ ⇌ hydroxypyruvate + NAD(P)H + H+ | cytosol | - | bin_010_contig3_70375_71259_+ | -
RXN-14245 | (6R)-L-erythro-6,7-dihydrobiopterin + NAD(P)H + H+ → (6R)-L-erythro-5,6,7,8-tetrahydrobiopterin + NAD(P)+ | cytosol | - | bin_010_contig34_1621_2271_- | -
RXN-14819 | D-glucopyranose 6-phosphate + NAD(P)+ → 6-phospho D-glucono-1,5-lactone + NAD(P)H + H+ | cytosol | - | bin_010_contig27_17172_18203_+ | -
NAD(P)H2:protein-disulfide oxidoreductase | a protein with a disulfide bond + NAD(P)H + H+ → a protein with reduced L-cysteine residues + NAD(P)+ | cytosol | - | (bin_010_contig26_56740_57162_+) or (bin_010_contig26_58284_58835_+) or (bin_010_contig26_57323_58084_+) | -
D-Glycerate:NADP+ 2-oxidoreductase | D-glycerate + NAD+ ⇌ H+ + hydroxypyruvate + NADH | cytosol | - | - | -
RXN-15378 | caldariellaquinone + succinate → caldariellaquinol + fumarate | cytosol | - | (bin_010_contig14_67511_68029_-) or (bin_010_contig14_68026_68781_-) or (bin_010_contig14_66376_67158_-) | -
RXN0-5245 | fumarate + 2 H+ + 2 e- → succinate | cytosol | - | - | -
RXN-21393 | menaquinone-9 + succinate → menaquinol-9 + fumarate | cytosol | - | (bin_010_contig14_67511_68029_-) or (bin_010_contig14_68026_68781_-) or (bin_010_contig14_66376_67158_-) | -
RXN-21392 | 2 menaquinol-9 [cytosol] + 4 H+ [cytosol] + dioxygen [cytosol] → 2 menaquinone-9 [cytosol] + 4 H+ [extracellular] + 2 H2O [cytosol] | several | - | (bin_010_contig21_152405_152674_+) or (bin_010_contig21_150797_152389_+) or (bin_010_contig21_152930_153535_+) or (bin_010_contig3_21821_22249_+) or (bin_010_contig3_20817_21800_+) or (bin_010_contig3_22253_23272_+) | -
RXN-21405 | menaquinone-9 + sn-glycerol 3-phosphate → menaquinol-9 + glycerone phosphate | cytosol | - | bin_010_contig3_87228_88631_+ | -
sn-Glycerol-3-phosphate:NAD+ 2-oxidoreductase | glycerone phosphate + NADH + H+ → sn-glycerol 3-phosphate + NAD+ | cytosol | - | - | -
glycerol-3-phosphate dehydrogenase (ubiquinone-8) | sn-glycerol 3-phosphate + ubiquinone-8 → ubiquinol-8 + glycerone phosphate | cytosol | - | bin_010_contig3_87228_88631_+ | -
Sedoheptulose 1,7-bisphosphate D-glyceraldehyde-3-phosphate-lyase | D-sedoheptulose 1,7-bisphosphate ⇌ glycerone phosphate + D-erythrose 4-phosphate | cytosol | - | bin_010_contig21_89763_90677_+ | -
RXN-19916 | D-sedoheptulose 1-phosphate ⇌ glycerone phosphate + D-erythrose | cytosol | - | bin_010_contig21_89763_90677_+ | -
D-Fructose 1-phosphate D-glyceraldehyde-3-phosphate-lyase | β-D-fructofuranose 1-phosphate ⇌ glycerone phosphate + D-glyceraldehyde | cytosol | - | bin_010_contig21_89763_90677_+ | -
RXN0-5257 | glycerone phosphate + 2 H+ + 2 e- → sn-glycerol 3-phosphate | cytosol | - | - | -
sn-glycerol 3-phosphate:ubiquinone oxidoreductase | ubiquinone-6 + sn-glycerol 3-phosphate → ubiquinol-6 + glycerone phosphate | cytosol | - | bin_010_contig3_87228_88631_+ | -
RXN-22715 | D-erythrose 4-phosphate ⇌ D-threose 4-phosphate | cytosol | - | (bin_010_contig24_19136_19303_-) or (bin_010_contig1_760_1422_+) | -
RXN-21413 | menaquinone-9 [cytosol] + 2 H+ [extracellular] + 2 e- [cytosol] → menaquinol-9 [cytosol] | several | - | - | -
RXN-21415 | menaquinone-9 [cytosol] + 5 H+ [cytosol] + NADH [cytosol] → 4 H+ [extracellular] + menaquinol-9 [cytosol] + NAD+ [cytosol] | several | - | (bin_010_contig13_90544_90975_-) or (bin_010_contig34_143279_143485_+) or (bin_010_contig34_143970_144722_+) or (bin_010_contig34_143609_144106_+) or (bin_010_contig34_136595_138676_+) or (bin_010_contig34_134614_135249_+) or (bin_010_contig34_140233_140790_+) or (bin_010_contig34_142686_143216_+) or (bin_010_contig34_132802_133335_+) or (bin_010_contig13_91208_91825_-) or (bin_010_contig13_230427_231680_+) or (bin_010_contig21_67163_67543_+) or (bin_010_contig34_132296_132838_+) or (bin_010_contig34_133553_134617_+) or (bin_010_contig13_231533_231946_+) or (bin_010_contig34_142205_142672_+) or (bin_010_contig34_138682_139422_+) or (bin_010_contig26_39031_39207_-) or (bin_010_contig34_135261_136589_+) or (bin_010_contig34_141276_142259_+) or (bin_010_contig26_39194_39988_-) or (bin_010_contig34_139819_140196_+) or (bin_010_contig34_11353_11658_+) or (bin_010_contig34_140944_141267_+) or (bin_010_contig34_139511_139702_+) or (bin_010_contig34_131746_132111_+) | -
RXN-21404 | menaquinone-9 + 2 H+ + 2 e- → menaquinol-9 | cytosol | - | - | -
RXN-21557 | menaquinone-9 + (S)-malate → menaquinol-9 + oxaloacetate | cytosol | - | bin_010_contig18_95359_96501_- | -
L-Aspartate:2-oxoglutarate aminotransferase | L-aspartate + 2-oxoglutarate ⇌ oxaloacetate + L-glutamate | cytosol | - | (bin_010_contig26_3007_3519_-) or (bin_010_contig26_2316_2441_-) or (bin_010_contig13_53645_54847_+) or (bin_010_contig26_2516_3088_-) or (bin_010_contig26_3523_3699_-) or (bin_010_contig26_3693_4724_-) | -
RXN-6341 | a (6S)-5-formyltetrahydrofolate + L-glutamate + ATP → a (6S)-5-formyltetrahydrofolate + ADP + phosphate | cytosol | - | bin_010_contig14_172983_173999_+ | -
7,8-dihydropteroate:L-glutamate ligase (ADP-forming) | L-glutamate + 7,8-dihydropteroate + ATP → H+ + 7,8-dihydrofolate monoglutamate + phosphate + ADP | cytosol | - | bin_010_contig14_172983_173999_+ | -
L-Cysteate:2-oxoglutarate aminotransferase | L-cysteate + 2-oxoglutarate ⇌ 3-sulfopyruvate + L-glutamate | cytosol | - | (bin_010_contig26_3007_3519_-) or (bin_010_contig26_2316_2441_-) or (bin_010_contig13_53645_54847_+) or (bin_010_contig26_2516_3088_-) or (bin_010_contig26_3523_3699_-) or (bin_010_contig26_3693_4724_-) | -
RXN-20406 | L-glutamate + L-alanine + ATP → γ-L-glutamyl-D-alanine + ADP + phosphate + H+ | cytosol | - | (bin_010_contig34_44837_45412_-) or (bin_010_contig34_43983_44870_-) | -
RXN-20400 | L-glutamate + (S)-2-aminobutanoate + ATP → γ-L-glutamyl-(S)-2-aminobutanoate + ADP + phosphate + H+ | cytosol | - | (bin_010_contig34_44837_45412_-) or (bin_010_contig34_43983_44870_-) | -
RXNI-3 | (S)-malate + a menaquinone ⇌ oxaloacetate + a menaquinol | cytosol | - | bin_010_contig18_95359_96501_- | -
menaquinol-cytochrome c reductase | a menaquinol [cytosol] + 2 an oxidized [NrfB protein] [extracellular] → a menaquinone [cytosol] + 2 a reduced [NrfB protein] [extracellular] + 2 H+ [extracellular] | several | - | bin_010_contig5_41809_42510_+ | -
RXN0-6554 | (S)-dihydroorotate + a menaquinone → orotate + a menaquinol | cytosol | - | (bin_010_contig21_84697_85095_+) or (bin_010_contig21_85002_85490_+) | -
menaquinol-cytochrome c reductase | a menaquinol [cytosol] + 2 an oxidized c-type cytochrome [extracellular] → a menaquinone [cytosol] + 2 H+ [extracellular] + 2 a reduced c-type cytochrome [extracellular] | several | - | bin_010_contig5_41809_42510_+ | -
TRANS-RXN0-234 | a menaquinone [cytosol] + 2 H+ [extracellular] + 2 e- [cytosol] → a menaquinol [cytosol] | several | - | - | -
cytochrome aa3-600 oxidase | 2 a menaquinol [cytosol] + 4 H+ [cytosol] + dioxygen [cytosol] → 2 a menaquinone [cytosol] + 4 H+ [extracellular] + 2 H2O [cytosol] | several | - | (bin_010_contig21_152405_152674_+) or (bin_010_contig21_150797_152389_+) or (bin_010_contig21_152930_153535_+) or (bin_010_contig3_21821_22249_+) or (bin_010_contig3_20817_21800_+) or (bin_010_contig3_22253_23272_+) | -
TRANS-RXN0-234 | a menaquinone + 2 H+ + 2 e- → a menaquinol | cytosol | - | - | -
RXN0-6490 | orotate + 2 H+ + 2 e- → (S)-dihydroorotate | cytosol | - | - | -
dihydroorotate dehydrogenase | a ubiquinone + (S)-dihydroorotate → a ubiquinol + orotate | cytosol | - | (bin_010_contig21_84697_85095_+) or (bin_010_contig21_85002_85490_+) | -
RXN-15829 | 2 an oxidized CycA1 cytochrome [extracellular] + a ubiquinol [cytosol] ⇌ 2 a reduced CycA1 cytochrome [extracellular] + a ubiquinone [cytosol] + 2 H+ [cytosol] | several | - | bin_010_contig5_41809_42510_+ | -
RXN0-5244 | a ubiquinone + 2 H+ + 2 e- → a ubiquinol | cytosol | - | - | -
1.10.2.2-RXN | a ubiquinol [cytosol] + 2 an oxidized [NapC protein] [extracellular] → a ubiquinone [cytosol] + 2 H+ [extracellular] + 2 a reduced [NapC protein] [extracellular] | several | - | bin_010_contig5_41809_42510_+ | -
ETF-QO | a ubiquinone + a reduced electron-transfer flavoprotein → a ubiquinol + an oxidized electron-transfer flavoprotein + H+ | cytosol | - | bin_010_contig14_204238_205941_+ | -
RXN66-548 | an oxidized electron-transfer flavoprotein + 2 e- + 3 H+ → a reduced electron-transfer flavoprotein | cytosol | - | - | -
1.5.5.1-RXN-YEAST | a reduced electron-transfer flavoprotein + ubiquinone-6 → an oxidized electron-transfer flavoprotein + ubiquinol-6 + H+ | cytosol | - | bin_010_contig14_204238_205941_+ | -
RXN-21817 | 2 a ubiquinol [cytosol] + dioxygen [cytosol] + 8 H+ [cytosol] → 2 a ubiquinone [cytosol] + 8 H+ [extracellular] + 2 H2O [cytosol] | several | - | (bin_010_contig19_13857_14516_+) or (bin_010_contig19_14522_16513_+) | -
RXN-21454 | 2 a reduced cytochrome cm552 [extracellular] + a ubiquinone [cytosol] + 2 H+ [cytosol] → 2 an oxidized cytochrome cm552 [extracellular] + a ubiquinol [cytosol] | several | - | - | -
RXN-21453 | an oxidized cytochrome cm552 [extracellular] + e- [cytosol] → a reduced cytochrome cm552 [extracellular] | several | - | - | -
alcohol dehydrogenase (quinone) | ethanol + a ubiquinone ⇌ acetaldehyde + a ubiquinol | cytosol | - | (bin_010_contig19_9758_10054_-) or (bin_010_contig14_1_204_+) or (bin_010_contig19_7118_7897_-) or (bin_010_contig19_10080_10721_-) or (bin_010_contig19_8699_9310_-) or (bin_010_contig19_9336_9689_-) | -
RXN0-5244 | a ubiquinone [cytosol] + 2 H+ [extracellular] + 2 e- [cytosol] → a ubiquinol [cytosol] | several | - | - | -
RXN-11196 | D-proline + a ubiquinone → 1-pyrroline-2-carboxylate + a ubiquinol + H+ | cytosol | - | (bin_010_contig20_157641_158162_-) or (bin_010_contig20_157318_157617_-) or (bin_010_contig13_116569_116892_-) or (bin_010_contig13_117062_117823_-) or (bin_010_contig20_157070_157291_-) | -
RXN-16329 | oxaloacetate + 2 H+ + 2 e- → (S)-malate | cytosol | - | - | -
RXN-22 | canavaninosuccinate ⇌ L-canavanine + fumarate | cytosol | - | bin_010_contig24_10404_11849_- | -
succinate dehydrogenase (ubiquinone-6), mitochondrial | ubiquinone-6 + succinate → ubiquinol-6 + fumarate | cytosol | - | (bin_010_contig14_67511_68029_-) or (bin_010_contig14_68026_68781_-) or (bin_010_contig14_66376_67158_-) | -
RXN-14207 | phosphoenolpyruvate + dGDP + H+ → pyruvate + dGTP | cytosol | - | (bin_010_contig13_109710_110609_+) or (bin_010_contig13_110606_111061_+) | -
dGTP triphosphohydrolase | H2O + dGTP → H+ + triphosphate + 2'-deoxyguanosine | cytosol | - | (bin_010_contig26_67190_67495_-) or (bin_010_contig26_67641_67856_-) or (bin_010_contig26_66667_67185_-) | -
RXN-14192 | phosphoenolpyruvate + dADP + H+ → pyruvate + dATP | cytosol | - | (bin_010_contig13_109710_110609_+) or (bin_010_contig13_110606_111061_+) | -
RXN-14290 | dATP + 2 hydroxyl radical → 2-hydroxy-dATP + H2O | cytosol | - | - | -
RXN-17630 | an Nω-(1-hydroxy-2-oxopropyl)-[protein]-L-arginine + H2O ⇌ a [protein]-L-arginine + (R)-lactate + H+ | cytosol | - | bin_010_contig5_14666_15244_- | -
RXN-22604 | (R)-lactate + H+ ⇌ (R)-lactic acid | cytosol | - | - | -
LacR | (R)-lactic acid ⇌ (S)-lactic acid | cytosol | - | - | -
RXN-17629 | methylglyoxal + a [protein]-L-arginine → an Nω-(1-hydroxy-2-oxopropyl)-[protein]-L-arginine | cytosol | - | - | -
RXN-17635 | an Nω-(1-hydroxy-2-oxopropyl)-[protein]-L-arginine → a [protein]-L-lysine-N-2-(4,5-dihydro-4-methyl-1H-imidazol-4,5-diol) + H+ | cytosol | - | - | -
RXN-17636 | a [protein]-L-lysine-N-2-(4,5-dihydro-4-methyl-1H-imidazol-4,5-diol) → a [protein]-L-lysine-N-2-(4,5-dihydro-4-methyl-1H-imidazol-5-one) + H2O | cytosol | - | - | -
6-O-methylguanine-DNA methyltransferase | an O6-methylguanine in DNA + a [protein]-L-cysteine → a guanine in DNA + a [protein]-S-methyl-L-cysteine | cytosol | - | bin_010_contig14_101401_101643_- | -
RXN-17824 | an O4-methylthymine in DNA + a [protein]-L-cysteine ⇌ a thymine in DNA + a [protein]-S-methyl-L-cysteine | cytosol | - | bin_010_contig14_101401_101643_- | -
RXN-20154 | acetyl-CoA + a [protein]-L-cysteine ⇌ a [protein] S-acetyl-L-cysteine + coenzyme A | cytosol | - | - | -
RXN-20155 | a [protein] S-acetyl-L-cysteine + acetyl-CoA ⇌ acetoacetyl-CoA + a [protein]-L-cysteine | cytosol | - | - | -
RXN-17631 | methylglyoxal + a [protein]-L-lysine → an N6-(1-hydroxy-2-oxopropyl)-[protein]-L-lysine + H+ | cytosol | - | - | -
RXN-17632 | an N6-(1-hydroxy-2-oxopropyl)-[protein]-L-lysine + H2O → a [protein]-L-lysine + (R)-lactate | cytosol | - | bin_010_contig5_14666_15244_- | -
RXN-20687 | a reduced glutaredoxin + an organic hydroperoxide → an oxidized glutaredoxin + H2O + an alcohol | cytosol | - | (bin_010_contig21_44911_45453_+) or (bin_010_contig8_8713_9372_+) | -
RXN-19953 | a [2-Cys peroxiredoxin] with reduced L-cysteine residues + an organic hydroperoxide → a [2-Cys peroxiredoxin] with hydroxylated L-cysteine + an alcohol | cytosol | - | - | -
RXN-20692 | a [2-Cys peroxiredoxin] with a disulfide bond + a reduced → a [2-Cys peroxiredoxin] with reduced L-cysteine residues + an oxidized | cytosol | - | - | -
RXN-20689 | a [lipoyl-carrier protein]-N6-[(R)-dihydrolipoyl]-L-lysine + a [2-Cys peroxiredoxin] with a disulfide bond → a [lipoyl-carrier protein]-N6-[(R)-lipoyl]-L-lysine + a [2-Cys peroxiredoxin] with reduced L-cysteine residues | cytosol | - | - | -
RXN-18703 | a [3-mercaptopyruvate sulfurtransferase]-S-sulfanyl-L-cysteine + a reduced thioredoxin → a [3-mercaptopyruvate sulfurtransferase]-L-cysteine + hydrogen sulfide + an oxidized thioredoxin | cytosol | - | - | -
RXN-18702 | 2-oxo-3-sulfanylpropanoate + a [3-mercaptopyruvate sulfurtransferase]-L-cysteine → a [3-mercaptopyruvate sulfurtransferase]-S-sulfanyl-L-cysteine + pyruvate | cytosol | - | - | -
rxn11487 | 4-imidazolone-5-propanoate + dioxygen + H2O + a reduced two electron carrier → 4-oxoglutaramate + ammonium + formate + an oxidized electron carrier | cytosol | - | - | -
rxn00201 | 4-oxoglutaramate + H2O → 2-oxoglutarate + ammonium | cytosol | - | - | -
RXN-18738 | an N3-methylcytosine in DNA + 2-oxoglutarate + dioxygen → a cytosine in DNA + CO2 + formaldehyde + succinate + H+ | cytosol | - | bin_010_contig8_111167_111805_- | -
single-stranded DNA(cytosine) aminohydrolase | a cytosine in DNA + H2O → a uracil in DNA + ammonia | cytosol | - | - | -
UDG (ambiguous) | a uracil in DNA + H2O → a DNA containing an apurinic/apyrimidinic site + uracil | cytosol | - | (bin_010_contig34_73584_74486_+) or (bin_010_contig22_38591_39448_-) or (bin_010_contig34_74483_74860_+) or (bin_010_contig26_212278_212796_+) | -
AP endonuclease class I | a DNA containing an apurinic/apyrimidinic site → a DNA with 3'-terminal unsaturated sugar + a 5'-phospho-[DNA] + H+ | cytosol | - | (bin_010_contig18_12272_12691_+) or (bin_010_contig18_12755_13057_+) or (bin_010_contig14_244134_244436_-) | -
DNA joinase | a [DNA]-3'-hydroxyl + a 5'-phospho-[DNA] + NAD+ → a deoxyribonucleic acid + AMP + β-nicotinamide D-ribonucleotide + H+ | cytosol | - | (bin_010_contig27_44148_45227_+) or (bin_010_contig27_45259_46236_+) | -
DNA-DIRECTED-DNA-POLYMERASE-RXN | a 2'-deoxyribonucleoside 5'-triphosphate + a deoxyribonucleic acid → diphosphate + a deoxyribonucleic acid | cytosol | - | (bin_010_contig26_123653_125032_+) or (bin_010_contig9_29920_30690_-) or (bin_010_contig18_16285_16647_+) or (bin_010_contig21_5210_6166_-) or (bin_010_contig13_209713_210159_-) or (bin_010_contig26_123240_123653_+) or (bin_010_contig18_15419_16237_+) or (bin_010_contig14_42967_45213_-) or (bin_010_contig18_104296_104706_-) or (bin_010_contig18_104965_105252_-) or (bin_010_contig14_232434_233318_-) or (bin_010_contig21_83419_83655_-) or (bin_010_contig9_31557_31820_-) or (bin_010_contig26_125037_125948_+) or (bin_010_contig21_82580_83077_-) or (bin_010_contig9_29079_29684_-) or (bin_010_contig9_31760_32494_-) or (bin_010_contig9_30818_31498_-) or (bin_010_contig24_14748_15368_+) | -
RXN-20927 | a 2'-deoxyribonucleoside 5'-triphosphate + a deoxyribonucleic acid → a deoxyribonucleic acid + 2 phosphate | cytosol | - | (bin_010_contig26_123653_125032_+) or (bin_010_contig9_29920_30690_-) or (bin_010_contig18_16285_16647_+) or (bin_010_contig21_5210_6166_-) or (bin_010_contig13_209713_210159_-) or (bin_010_contig26_123240_123653_+) or (bin_010_contig18_15419_16237_+) or (bin_010_contig14_42967_45213_-) or (bin_010_contig18_104296_104706_-) or (bin_010_contig18_104965_105252_-) or (bin_010_contig14_232434_233318_-) or (bin_010_contig21_83419_83655_-) or (bin_010_contig9_31557_31820_-) or (bin_010_contig26_125037_125948_+) or (bin_010_contig21_82580_83077_-) or (bin_010_contig9_29079_29684_-) or (bin_010_contig9_31760_32494_-) or (bin_010_contig9_30818_31498_-) or (bin_010_contig24_14748_15368_+) | -
Nicotinamide-D-ribonucleotide amidohydrolase | β-nicotinamide D-ribonucleotide + H2O ⇌ ammonium + β-nicotinate D-ribonucleotide | cytosol | - | bin_010_contig18_37999_38514_- | -
RXN-17918 | a [DNA ligase]-N6-(5'-adenylyl)-L-lysine + a 5'-phospho-[DNA] + 2 H+ → an adenosine-5'-diphospho-5'-[DNA] + a [DNA ligase]-L-lysine | cytosol | - | - | -
RXN-17919 | an adenosine-5'-diphospho-5'-[DNA] + a [DNA]-3'-hydroxyl → a deoxyribonucleic acid + AMP + H+ | cytosol | - | - | -
RXN-17920 | NAD+ + a [DNA ligase]-L-lysine → a [DNA ligase]-N6-(5'-adenylyl)-L-lysine + β-nicotinamide D-ribonucleotide + 2 H+ | cytosol | - | - | -
Cytosine aminohydrolase | cytosine + H2O + H+ ⇌ uracil + ammonium | cytosol | - | bin_010_contig14_197975_198181_+ | -